One subsystem of Path2Models BMID000000140410, a genome-scale metabolic model of Persephonella marina (strain DSM 14350 / EX-H1): 1 reaction and 1 gene.
The model assigns no subsystems; reactions are grouped by the KEGG pathway of their KEGG reaction, so a group may be only a fragment of its pathway. Arrows are two-way because the pipeline did not curate directions.

- chorismate(2-) ⇌ isochorismate(2-) in the intracellular. chorismate hydroxymutase (EC 5.4.4.2, 5.4.99.6), encoded by MetaCyc_GIZP_275_MONOMER. KEGG R01717.

Subsystem: Biosynthesis of siderophore group nonribosomal peptides